One subsystem of GCA_025147485.1 (dienerlab/2026_strain_course), a genome-scale metabolic model of an organism or community that the file does not name: 7 reactions and 1 gene.

- 2 Pyruvate + H+ -> CO2 + ALCTT in the cytosol. pyruvate:pyruvate acetaldehydetransferase (decarboxylating) (EC 2.2.1.6), encoded by CP102263_1_3747.
- ALCTT + TPP <-> Pyruvate + 2-Hydroxyethyl-ThPP in the cytosol. 2-Acetolactate pyruvate-lyase (carboxylating) (EC 2.2.1.6), encoded by CP102263_1_3747.
- Pyruvate + H+ + TPP -> CO2 + 2-Hydroxyethyl-ThPP in the cytosol. pyruvate:thiamin diphosphate acetaldehydetransferase (decarboxylating) (EC 2.2.1.6), encoded by CP102263_1_3747.
- 2-Hydroxyethyl-ThPP + 2-Oxobutyrate <-> TPP + 2-Aceto-2-hydroxybutanoate in the cytosol. (S)-2-Aceto-2-hydroxybutanoate pyruvate-lyase (carboxylating) (EC 2.2.1.6), encoded by CP102263_1_3747.
- TPP + (2S)-2-hydroxy-2-methyl-3-oxobutanoate <-> Pyruvate + 2-Hydroxyethyl-ThPP in the cytosol. (S)-2-Acetolactate pyruvate-lyase (carboxylating) (EC 2.2.1.6), encoded by CP102263_1_3747.
- Pyruvate + H+ + 2-Oxobutyrate -> CO2 + 2-Aceto-2-hydroxybutanoate in the cytosol. pyruvate:2-oxobutanoate acetaldehydetransferase (decarboxylating) (EC 2.2.1.6), encoded by CP102263_1_3747.
- 2 Pyruvate + H+ -> CO2 + (2S)-2-hydroxy-2-methyl-3-oxobutanoate in the cytosol. pyruvate:pyruvate acetaldehydetransferase (decarboxylating) (EC 2.2.1.6), encoded by CP102263_1_3747.

Subsystem: pyruvate fermentation to (R)-acetoin II